AGORA2 Pseudomonas aeruginosa PABL056: Others
Organism: Pseudomonas aeruginosa PABL056
6 reactions and 13 genes.
Reactions are grouped by the subsystem they have in other AGORA2 strains.

1. NG,NG-Dimethyl-L-arginine dimethylamidohydrolase, EC 3.5.3.18
   NG,NG-Dimethyl-L-arginine + H2O ⇌ L-citrulline + Dimethylamine  (cytoplasm)
   Genes: B476_RS0123855
   MetaNetX MNXR7023

2. Malonate decarboxylase, EC 4.1.1.89
   Malonate + H+ → Acetate + CO2  (cytoplasm)
   Genes: unknown gene and B476_RS0120995 and WP_019484993.1 and unknown gene and B476_RS0117020 and B476_RS0117015 and B476_RS0117010
   MetaNetX MNXR8903

3. Protein arginine iminohydrolase
   L-Arginyl-Protein + H2O + H+ ⇌ Ammonium + Protein L-citrulline  (cytoplasm)
   Genes: B476_RS0117855

4. NADPH protein-disulfide oxidoreductase
   NADP+ + Protein dithiol ⇌ H+ + NADPH + Protein disulfide  (cytoplasm)
   Genes: B476_RS0113265 or B476_RS0117700
   MetaNetX MNXR7442

5. triphosphoribosyl-dephospho-CoA synthase
   ATP + Dephospho-CoA + H+ ⇌ Adenine + 2-(5-triphosphoribosyl)-3-dephospho-CoA  (cytoplasm)
   Genes: WP_003094968.1 or B476_RS0115510 or B476_RS0133150

6. Peptide-methionine thioredoxin-disulfide S-oxidoreductase
   H2O + Peptide-L-methionine + Oxidized thioredoxin ⇌ Peptide-L-methionine (R)-S-oxide + Reduced thioredoxin  (cytoplasm)
   Genes: B476_RS0121610
   MetaNetX MNXR85179

Genes: B476_RS0123855, B476_RS0120995, WP_019484993.1, B476_RS0117020, B476_RS0117015, B476_RS0117010, B476_RS0117855, B476_RS0113265, B476_RS0117700, WP_003094968.1, B476_RS0115510, B476_RS0133150, B476_RS0121610